Cardiolipin Biosynthesis CL(18:2(9Z,12Z)/22:5(4Z,7Z,10Z,13Z,16Z)/20:5(5Z,8Z,11Z,14Z,17Z)/18:4(6Z,9Z,12Z,15Z)) (SMP0659171)

Organism: Rattus norvegicus
Category: Metabolite Pathway / Metabolic

Description:
Cardiolipin (CL) is an important component of the inner mitochondrial membrane where it constitutes about 20% of the total lipid composition. It is essential for the optimal function of numerous enzymes that are involved in mitochondrial energy metabolism (Wikipedia). Cardiolipin biosynthesis occurs mainly in the mitochondria, but there also exists an alternative synthesis route for CDP-diacylglycerol that takes place in the endoplasmic reticulum. This second route may supplement this pathway. All membrane-localized enzymes are coloured dark green in the image. First, dihydroxyacetone phosphate (or glycerone phosphate) from glycolysis is used by the cytosolic enzyme glycerol-3-phosphate dehydrogenase [NAD(+)] to synthesize sn-glycerol 3-phosphate. Second, the mitochondrial outer membrane enzyme glycerol-3-phosphate acyltransferase esterifies an acyl-group to the sn-1 position of sn-glycerol 3-phosphate to form 1-acyl-sn-glycerol 3-phosphate (lysophosphatidic acid or LPA). Third, the enzyme 1-acyl-sn-glycerol-3-phosphate acyltransferase converts LPA into phosphatidic acid (PA or 1,2-diacyl-sn-glycerol 3-phosphate) by esterifying an acyl-group to the sn-2 position of the glycerol backbone. PA is then transferred to the inner mitochondrial membrane to continue cardiolipin synthesis. Fourth, magnesium-dependent phosphatidate cytidylyltransferase catalyzes the conversion of PA into CDP-diacylglycerol. Fifth, CDP-diacylglycerol--glycerol-3-phosphate 3-phosphatidyltransferase synthesizes phosphatidylglycerophosphate (PGP). Sixth, phosphatidylglycerophosphatase and protein-tyrosine phosphatase dephosphorylates PGP to form phosphatidylglycerol (PG). Last, cardiolipin synthase catalyzes the synthesis of cardiolipin by transferring a phosphatidyl group from a second CDP-diacylglycerol to PG. It requires a divalent metal cation cofactor.

References:
PMID 15057822, PMID 22673903, PMID 15489334, PMID 15632090